bin39.mdl (vicru93/Community-scale-metabolic-modelling-in-AD): Exchange and demand reactions
Organism: an organism or community that the file does not name
78 reactions.

Boundary reactions, extracellular space, both ways: D-Methionine; L-Arginine; K+; D-Lactate; Hg2+; H2O; Pb; Mn2+; L-Glutamate; Uracil; Choline; L-Isoleucine; CoA; L-Leucine; BIOT; Thiamin; L-Proline; Maltose; Ethanol; L-Tryptophan; Na+; Cu2+; Zn2+; Spermidine; Chorismate; Ornithine; Cd2+; Acetate; Acetaldehyde; Sulfate; 4-Hydroxybenzoate; NH3; Cbl; Enterobactin; L-Methionine S-oxide; Phosphate; Pyruvate; Fe-enterochlin; Butyro-betaine; Gly-Cys; NO; L-Methionine; Riboflavin; Vitamin B12; Fe2+; Glycine; CO2; GSH; chromate; Formate; Methanol; Cl-; Co2+; Amylotriose; crotonobetaine; Nitrous oxide; ARSENOBETAINE; L-Valine; L-Aspartate; XAN; O2; AMP; ABEE; NADP; H+; Ca2+; BET; Maltohexaose; Tetrathionate; L-methionine R-oxide; Putrescine; fe3; D-Glucose; Calomide; Vitamin B12r; Mg.
Boundary reactions, cytosol, leaves the system: glycogen(n-1); Biomass.